SRR9275126.asm1 (Gibbons-Lab/2021_microbiome_course_data): Methionine Metabolism
Organism: an organism or community that the file does not name
27 reactions and 21 genes.
The model file names no subsystems; reactions are grouped by the subsystem or pathway that their identifiers have in BiGG, VMH, KEGG or MetaCyc, so a group may be only a fragment of its pathway.

reaction | equation | compartment | EC | gene rule | PMID
Acireductone dioxygenase | 1,2-Dihydroxy-5-(methylthio)pent-1-en-3-one + O2 → 4-Methylthio-2-oxobutanoate + Formate + H+ | cytosol | 1.13.11.54 | - | -
Methionine transaminase | 4-Methylthio-2-oxobutanoate + L-Glutamate ⇌ 2-Oxoglutarate + H+ + L-Methionine | cytosol | 2.6.1.5, 2.6.1.57 | k141_13_19 or k141_39_11 | -
Methionine adenosyltransferase | ATP + H2O + L-Methionine → S-Adenosyl-L-methionine + Phosphate + Diphosphate | cytosol | 2.5.1.6 | k141_111_490 | -
Cytosine 5 methyltransferase | S-Adenosyl-L-methionine + Cytosine ⇌ 5-Methylcytosine + S-Adenosyl-L-homocysteine + H+ | cytosol | 2.1.1.37 | k141_109_122 or k141_58_21 | -
S-adenosylhomocysteine nucleosidase | S-Adenosyl-L-homocysteine + H2O → Adenine + S-Ribosyl-L-homocysteine | cytosol | 3.2.2.9 | k141_111_252 | -
Adenosylhomocysteinase | S-Adenosyl-L-homocysteine + H2O ⇌ Adenosine + L-Homocysteine | cytosol | 3.3.1.1 | k141_37_30 | -
Cystathionine beta synthase | L-Homocysteine + L-Serine → L-Cystathionine + H2O | cytosol | 4.2.1.22 | k141_44_29 or k141_96_12 | -
Cystathionine g lyase | L-Cystathionine + H2O → 2-Oxobutanoate + L-Cysteine + Ammonium | cytosol | 4.4.1.1 | k141_21_121 or k141_39_38 | -
Metb1 (rev) | O Acetyl L homoserine + L-Cysteine ⇌ Acetate + L-Cystathionine + H+ | cytosol | 2.5.1.48 | k141_39_38 | -
HCYSS2 | Acetate + H+ + L-Homocysteine + Sulfite + Oxidized thioredoxin → O Acetyl L homoserine + Reduced thioredoxin + Thiosulfate | cytosol | - | k141_39_38 | -
O acetylhomoserine  thiol  lyase | O Acetyl L homoserine + Methanethiol → Acetate + H+ + L-Methionine | cytosol | 2.5.1.49 | k141_39_38 or (k141_21_121 and k141_96_12) | -
Methionine g lyase | H2O + L-Methionine → 2-Oxobutanoate + Methanethiol + Ammonium | cytosol | 4.4.1.11 | k141_39_38 | -
Methionine oxidation (spontaneous) | Hydrogen peroxide + L-Methionine → H2O + L-Methionine Sulfoxide | cytosol | - | none (spontaneous) | -
L-methionine-S-oxide reductase | L-Methionine Sulfoxide + Reduced thioredoxin → H2O + L-Methionine + Oxidized thioredoxin | cytosol | 1.8.4.13, 1.8.4.14 | k141_109_72 or k141_73_49 or (k141_109_72 and k141_73_49) or (k141_109_72 and k141_96_54) or (k141_29_197 and k141_73_49) or (k141_29_197 and k141_96_54) | -
Methionine oxidation 2 (spontaneous) | Hydrogen peroxide + L-Methionine → H2O + L-methionine-R-sulfoxide | cytosol | - | none (spontaneous) | -
L-methionine-R-sulfoxide reductase | L-methionine-R-sulfoxide + Reduced thioredoxin → H2O + L-Methionine + Oxidized thioredoxin | cytosol | 1.8.4.14 | k141_109_72 or k141_73_49 or (k141_109_72 and k141_73_49) or (k141_109_72 and k141_96_54) or (k141_29_197 and k141_73_49) or (k141_29_197 and k141_96_54) | -
MS_1 | L-Homocysteine + 5 Methyltetrahydropteroyltri L glutamate C25H36N8O12 ⇌ Tetrahydropteroyltri L glutamate C24H34N8O12 + L-Methionine | cytosol | - | k141_66_21 | -
O acetylhomoserine  thiol  lyase | O Acetyl L homoserine + Hydrogen sulfide → Acetate + H+ + L-Homocysteine | cytosol | 2.5.1.49 | k141_21_121 or k141_39_38 | -
Homocysteine S-methyltransferase | S-Adenosyl-L-methionine + L-Homocysteine → S-Adenosyl-L-homocysteine + H+ + L-Methionine | cytosol | 2.1.1.10 | k141_111_258 or k141_29_157 | -
Methionine synthase | 5-Methyltetrahydrofolate + L-Homocysteine → H+ + L-Methionine + 5,6,7,8-Tetrahydrofolate | cytosol | 2.1.1.13 | k141_29_157 | -
O succinylhomoserine lyase  H2S | Hydrogen sulfide + O-Succinyl-L-homoserine ⇌ L-Homocysteine + Succinate + H+ | cytosol | 2.5.1.-, 2.5.1.48 | k141_21_121 or k141_39_38 | -
O-succinylhomoserine lyase (H2S) | Hydrogen sulfide + O-Succinyl-L-homoserine ⇌ H+ + L-Homocysteine + Succinate | cytosol | 2.5.1.-, 2.5.1.48 | k141_39_38 | -
Cystathionine b-lyase | L-Cystathionine + H2O → L-Homocysteine + Ammonium + Pyruvate | cytosol | 4.4.1.8 | k141_28_137 or k141_39_38 or k141_80_56 | -
O-succinylhomoserine lyase (L-cysteine) | L-Cysteine + O-Succinyl-L-homoserine → L-Cystathionine + H+ + Succinate | cytosol | 2.5.1.48 | k141_21_121 or k141_39_38 | -
Homoserine O trans acetylase | Acetyl-CoA + L-Homoserine → O Acetyl L homoserine + Coenzyme A | cytosol | 2.3.1.31 | k141_39_13 or k141_39_38 | -
Homoserine O-succinyltransferase | L-Homoserine + Succinyl-CoA → Coenzyme A + O-Succinyl-L-homoserine | cytosol | 2.3.1.46 | k141_39_13 | -
O succinylhomoserine lyase  elimination   reversible | H2O + O-Succinyl-L-homoserine → 2-Oxobutanoate + H+ + Ammonium + Succinate | cytosol | 2.5.1.48, 4.2.99.9 | k141_21_121 or k141_39_38 | -